filtered-Reactions.tbl (DriesClose/Validation-PaRMMoSaHN): streptorubin B biosynthesis
Organism: an organism or community that the file does not name
34 reactions and 4 genes.

reaction | equation | compartment | EC | gene rule | PMID
rxn05322_c0: Butyryl-[acyl-carrier protein]:malonyl-CoA C-acyltransferase(decarboxylating, oxoacyl- and enoyl-reducing) | H+ + NADH + But-2-enoyl-[acyl-carrier protein] → NAD + Butyryl-ACP | cytosol | 1.3.1.9 | OCPOBL_12825 | -
rxn05346_c0: butyryl-[acyl-carrier protein]:malonyl-[acyl-carrier-protein] C-acyltransferase (decarboxylating) | H+ + Butyryl-ACP + Malonyl-acyl-carrierprotein- → CO2 + ACP + 3-Oxohexanoyl-[acp] | cytosol | 2.3.1.179, 2.3.1.41 | OCPOBL_03330 or OCPOBL_12785 | -
rxn05349_c0: acetyl-CoA:[acyl-carrier-protein] S-acetyltransferase | Acetyl-CoA + ACP ⇌ CoA + Acetyl-ACP | cytosol | 2.3.1.38 | OCPOBL_06040 | -
rxn05347_c0: Acyl-[acyl-carrier-protein]:malonyl-[acyl-carrier-protein] C-acyltransferase (decarboxylating) | H+ + Malonyl-acyl-carrierprotein- + Acetyl-ACP → CO2 + ACP + Acetoacetyl-ACP | cytosol | 2.3.1.179, 2.3.1.41 | OCPOBL_03330 or OCPOBL_12785 | -
rxn05323_c0: Tetradecanoyl-[acyl-carrier protein]:malonyl-CoA C-acyltransferase(decarboxylating, oxoacyl- and enoyl-reducing) | H+ + NADH + (2E)-Tetradecenoyl-[acp] → NAD + Myristoyl-ACP | cytosol | 1.3.1.9 | OCPOBL_12825 | -
rxn05344_c0: Tetradecanoyl-[acyl-carrier protein]:malonyl-[acyl-carrier-protein] C-acyltransferase (decarboxylating) | H+ + Myristoyl-ACP + Malonyl-acyl-carrierprotein- → CO2 + ACP + 3-oxohexadecanoyl-acp | cytosol | 2.3.1.179, 2.3.1.41 | OCPOBL_03330 or OCPOBL_12785 | -
rxn05324_c0: Dodecanoyl-[acyl-carrier protein]:malonyl-CoA C-acyltransferase(decarboxylating, oxoacyl- and enoyl-reducing) | H+ + NADH + (2E)-Dodecenoyl-[acp] → NAD + Dodecanoyl-ACP | cytosol | 1.3.1.9 | OCPOBL_12825 | -
rxn05345_c0: dodecanoyl-[acyl-carrier-protein]:malonyl-[acyl-carrier-protein] C-acyltransferase (decarboxylating) | H+ + Dodecanoyl-ACP + Malonyl-acyl-carrierprotein- → CO2 + ACP + 3-oxotetradecanoyl-acp | cytosol | 2.3.1.179, 2.3.1.41 | OCPOBL_03330 or OCPOBL_12785 | -
rxn05325_c0: Octanoyl-[acyl-carrier protein]:malonyl-CoA C-acyltransferase(decarboxylating, oxoacyl- and enoyl-reducing) | H+ + NADH + (2E)-Octenoyl-[acp] → NAD + Octanoyl-ACP | cytosol | 1.3.1.9 | OCPOBL_12825 | -
rxn05343_c0: Octanoyl-[acyl-carrier protein]:malonyl-[acyl-carrier-protein] C-acyltransferase (decarboxylating) | H+ + Octanoyl-ACP + Malonyl-acyl-carrierprotein- → CO2 + 3-oxodecanoyl-acp + ACP | cytosol | 2.3.1.179, 2.3.1.41 | OCPOBL_03330 or OCPOBL_12785 | -
rxn05326_c0: Hexanoyl-[acyl-carrier protein]:malonyl-CoA C-acyltransferase(decarboxylating, oxoacyl- and enoyl-reducing) | H+ + NADH + (2E)-Hexenoyl-[acp] → NAD + Hexanoyl-ACP | cytosol | 1.3.1.9 | OCPOBL_12825 | -
rxn05350_c0: hexanoyl-[acyl-carrier protein]:malonyl-[acyl-carrier-protein] C-acyltransferase (decarboxylating) | H+ + Hexanoyl-ACP + Malonyl-acyl-carrierprotein- → CO2 + ACP + 3-oxooctanoyl-acp | cytosol | 2.3.1.179, 2.3.1.41 | OCPOBL_03330 or OCPOBL_12785 | -
rxn05327_c0: Decanoyl-[acyl-carrier protein]:malonyl-CoA C-acyltransferase(decarboxylating, oxoacyl- and enoyl-reducing) | H+ + NADH + (2E)-Decenoyl-[acp] → NAD + Decanoyl-ACP | cytosol | 1.3.1.9 | OCPOBL_12825 | -
rxn05348_c0: Decanoyl-[acyl-carrier protein]:malonyl-[acyl-carrier-protein] C-acyltransferase (decarboxylating) | H+ + Decanoyl-ACP + Malonyl-acyl-carrierprotein- → CO2 + ACP + 3-oxododecanoyl-acp | cytosol | 2.3.1.179, 2.3.1.41 | OCPOBL_03330 or OCPOBL_12785 | -
rxn05328_c0: Hexadecanoyl-[acyl-carrier protein]:malonyl-CoA C-acyltransferase(decarboxylating, oxoacyl- and enoyl-reducing) | H+ + NADH + (2E)-Hexadecenoyl-[acp] → NAD + hexadecanoyl-acp | cytosol | 1.3.1.9 | OCPOBL_12825 | -
rxn05994_c0: acyl-[acyl-carrier-protein]:NAD+ oxidoreductase | H+ + NADH + trans-2,3-Dehydroacyl-[acyl-carrier protein] → NAD + Acyl-[acyl-carrier protein] | cytosol | 1.3.1.9 | OCPOBL_12825 | -
rxn07579_c0: rxn07579 | H+ + NADH + (2E)-Octadecenoyl-[acp] → NAD + Stearoyl-[acyl-carrier protein] | cytosol | 1.3.1.9 | OCPOBL_12825 | -
rxn07997_c0: 3-oxoacyl-[acyl-carrier-protein] synthase (n-C12:1) | H+ + Malonyl-acyl-carrierprotein- + cis-dec-3-enoyl-[acyl-carrier protein] → CO2 + ACP + 3-oxo-cis-dodec-5-enoyl-[acyl-carrier protein] | cytosol | 2.3.1.179, 2.3.1.41 | OCPOBL_03330 | -
rxn08386_c0: enoyl-[acyl-carrier-protein] reductase (NADH) (n-C12:1) | H+ + NADH + trans-3-cis-5-dodecenoyl-[acyl-carrier protein] ⇌ NAD + cis-dodec-5-enoyl-[acyl-carrier protein] | cytosol | 1.3.1.9 | OCPOBL_12825 | -
rxn07998_c0: 3-oxoacyl-[acyl-carrier-protein] synthase (n-C14:1) | H+ + Malonyl-acyl-carrierprotein- + cis-dodec-5-enoyl-[acyl-carrier protein] → CO2 + ACP + 3-oxo-cis-myristol-7-eoyl-[acyl-carrier protein] | cytosol | 2.3.1.179, 2.3.1.41 | OCPOBL_03330 | -
rxn08390_c0: enoyl-[acyl-carrier-protein] reductase (NADH) (n-C14:1) | H+ + NADH + trans-3-cis-7-myristoleoyl-[acyl-carrier protein] ⇌ NAD + Tetradecenoyl-ACP | cytosol | 1.3.1.9 | OCPOBL_12825 | -
rxn08000_c0: 3-oxoacyl-[acyl-carrier-protein] synthase (n-C16:1) | H+ + Malonyl-acyl-carrierprotein- + Tetradecenoyl-ACP → CO2 + ACP + 3-oxo-cis-palm-9-eoyl-[acyl-carrier protein] | cytosol | 2.3.1.179, 2.3.1.41 | OCPOBL_03330 | -
rxn08392_c0: trans hexadecenoyl-[acp] reductase | H+ + NADH + (2E)-Hexadecenoyl-[acp] → NAD + Palmitoyl-ACP | cytosol | 1.3.1.9 | OCPOBL_12825 | -
rxn08001_c0: 3-oxoacyl-[acyl-carrier-protein] synthase (n-C18:0) | H+ + Malonyl-acyl-carrierprotein- + Palmitoyl-ACP → CO2 + ACP + 3-Oxooctadecanoyl-[acyl-carrier protein] | cytosol | 2.3.1.179, 2.3.1.41 | OCPOBL_03330 | -
rxn08394_c0: enoyl-[acyl-carrier-protein] reductase (NADH) (n-C16:1) | H+ + NADH + trans-3-cis-9-palmitoleoyl-[acyl-carrier protein] ⇌ NAD + Hexadecenoyl-ACP | cytosol | 1.3.1.9 | OCPOBL_12825 | -
rxn08002_c0: 3-oxoacyl-[acyl-carrier-protein] synthase (n-C18:1) | H+ + Malonyl-acyl-carrierprotein- + Hexadecenoyl-ACP → CO2 + ACP + 3-oxo-cis-vacc-11-enoyl-[acyl-carrier protein] | cytosol | 2.3.1.179, 2.3.1.41 | OCPOBL_03330 | -
rxn08398_c0: enoyl-[acyl-carrier-protein] reductase (NADH) (n-C18:1) | H+ + NADH + trans-3-cis-11-vacceoyl-[acyl-carrier protein] ⇌ NAD + Octadecenoyl-ACP | cytosol | 1.3.1.9 | OCPOBL_12825 | -
rxn08766_c0: beta-ketoacyl-ACP synthase (2) | H+ + Acetyl-CoA + Malonyl-acyl-carrierprotein- → CO2 + CoA + Acetoacetyl-ACP | cytosol | 2.3.1.180 | OCPOBL_12785 | -
rxn13667_c0: b-ketoacyl synthetase (Iso-C14:0) | 12 H+ + 8 NADPH + 4 Malonyl-acyl-carrierprotein- + Iso-C6:0 ACP → 4 CO2 + 4 H2O + 8 NADP + 4 ACP + Iso-C14:0 ACP | cytosol | 2.3.1.179, 2.3.1.41 | OCPOBL_03330 | -
rxn13668_c0: b-ketoacyl synthetase (Iso-C15:0) | 12 H+ + 8 NADPH + 4 Malonyl-acyl-carrierprotein- + Iso-C7:0 ACP → 4 CO2 + 4 H2O + 8 NADP + 4 ACP + iso-C15:0 ACP | cytosol | 2.3.1.179, 2.3.1.41 | OCPOBL_03330 | -
rxn13669_c0: b-ketoacyl synthetase (C15:0) | 15 H+ + 10 NADPH + 5 Malonyl-acyl-carrierprotein- + Fatty Acid (n-C5:0 ACP) → 5 CO2 + 5 H2O + 10 NADP + 5 ACP + pentadecanoyl-ACP (n-C15:0ACP) | cytosol | 2.3.1.179, 2.3.1.41 | OCPOBL_03330 | -
rxn13671_c0: b-ketoacyl synthetase (Iso-C16:0) | 15 H+ + 10 NADPH + 5 Malonyl-acyl-carrierprotein- + Iso-C6:0 ACP → 5 CO2 + 5 H2O + 10 NADP + 5 ACP + Iso-C16:0 ACP | cytosol | 2.3.1.179, 2.3.1.41 | OCPOBL_03330 | -
rxn13673_c0: b-ketoacyl synthetase (C17:0) | 18 H+ + 12 NADPH + 6 Malonyl-acyl-carrierprotein- + Fatty Acid (n-C5:0 ACP) → 6 CO2 + 6 H2O + 12 NADP + 6 ACP + heptadecanoyl-ACP (n-C17:0ACP) | cytosol | 2.3.1.179, 2.3.1.41 | OCPOBL_03330 | -
rxn27984_c0: MALONYL-ACPDECARBOX-RXN | H+ + Malonyl-acyl-carrierprotein- → CO2 + Acetyl-ACP | cytosol | 2.3.1.179, 2.3.1.41 | OCPOBL_03330 | -

Genes: OCPOBL_12825, OCPOBL_03330, OCPOBL_12785, OCPOBL_06040